One subsystem of SRR22360831_bin.3 (ParkinsonLab/Chicken_microbiome), a genome-scale metabolic model of an organism or community that the file does not name: 3 reactions and 1 gene.
The model file names no subsystems; reactions are grouped by the subsystem or pathway that their identifiers have in BiGG, VMH, KEGG or MetaCyc, so a group may be only a fragment of its pathway.

- H+ + NADH + Maleylacetate => NAD + 3-Oxoadipate in the cytosol. 3-oxoadipate:NAD+ oxidoreductase (EC 1.3.1.32), encoded by k141_103231_2168_744.
- H+ + NADPH + Maleylacetate => NADP + 3-Oxoadipate in the cytosol. 3-oxoadipate:NADP+ oxidoreductase (EC 1.3.1.32), encoded by k141_103231_2168_744.
- H+ + NADH + 5-Methylmaleylacetate => NAD + 2-Methyl-3-oxoadipate in the cytosol. maleylacetate reductase (EC 1.3.1.32), encoded by k141_103231_2168_744.

Subsystem: 3,5-dichlorocatechol degradation